Limonene and pinene degradation - Streptococcus equi subsp. zooepidemicus CY
KEGG pathway sequ00903
Organism: Streptococcus equi subsp. zooepidemicus CY (Prokaryotes > Bacteria > Bacilli > Streptococcus)
Genes are placed on KEGG's reference pathway by orthology. The organism may not use every step.
Class: Metabolism > Metabolism of terpenoids and polyketides

## Reactions
  (3S,6R)-6-Isopropenyl-3-methyl-2-oxo-oxepanone => (5R)-6-Hydroxy-5-isopropenyl-2-methylhexanoate. (3S,6R)-6-Isopropenyl-3-methyl-2-oxo-oxepanone + H2O <=> (5R)-6-Hydroxy-5-isopropenyl-2-methylhexanoate (R06391, EC 3.1.1.83). Catalysed by epsilon-lactone hydrolase: Q426_07040.
  (4R,7R)-4-Isopropenyl-7-methyl-2-oxo-oxepanone => (3R)-6-Hydroxy-3-isopropenyl-heptanoate. (4R,7R)-4-Isopropenyl-7-methyl-2-oxo-oxepanone + H2O <=> (3R)-6-Hydroxy-3-isopropenyl-heptanoate (R06390, EC 3.1.1.83). Catalysed by epsilon-lactone hydrolase: Q426_07040.
  (3S,6S)-6-Isopropenyl-3-methyl-2-oxo-oxepanone => (5S)-6-Hydroxy-5-isopropenyl-2-methylhexanoate. (3S,6S)-6-Isopropenyl-3-methyl-2-oxo-oxepanone + H2O <=> (5S)-6-Hydroxy-5-isopropenyl-2-methylhexanoate (R06393, EC 3.1.1.83). Catalysed by epsilon-lactone hydrolase: Q426_07040.
  (4S,7R)-4-Isopropenyl-7-methyl-2-oxo-oxepanone => (3S)-6-Hydroxy-3-isopropenyl-heptanoate. (4S,7R)-4-Isopropenyl-7-methyl-2-oxo-oxepanone + H2O <=> (3S)-6-Hydroxy-3-isopropenyl-heptanoate (R06392, EC 3.1.1.83). Catalysed by epsilon-lactone hydrolase: Q426_07040.
